Organism: Bos taurus
Category: Metabolic

Description
A triglyceride (TG, triacylglycerol, TAG, or triacylglyceride) is an ester derived from glycerol and three fatty acids. Triglycerides are the main constituents of body fat in humans and other animals, as well as vegetable fat. They are also present in the blood to enable the bidirectional transference of adipose fat and blood glucose from the liver, and are a major component of human skin oils (Wikipedia). De novo biosynthesis of triglycerides is also known as the phosphatidic acid pathway, and it is mainly associated with the liver and adipose tissue. All membrane-localized enzymes are coloured dark green in the image. First, dihydroxyacetone phosphate (or glycerone phosphate) from glycolysis is used by the cytosolic enzyme glycerol-3-phosphate dehydrogenase [NAD(+)] to synthesize sn-glycerol 3-phosphate. Second, the mitochondrial outer membrane enzyme glycerol-3-phosphate acyltransferase esterifies an acyl-group to the sn-1 position of sn-glycerol 3-phosphate to form 1-acyl-sn-glycerol 3-phosphate (lysophosphatidic acid or LPA). The next three steps are localized to the endoplasmic reticulum membrane. The enzyme 1-acyl-sn-glycerol-3-phosphate acyltransferase converts LPA into phosphatidic acid (1,2-diacyl-sn-glycerol 3-phosphate) by esterifying an acyl-group to the sn-2 position of the glycerol backbone. Next, magnesium-dependent phosphatidate phosphatase catalyzes the conversion of phosphatidic acid into diacylglycerol. Last, the enzyme diacylglycerol O-acyltransferase synthesizes triacylglycerol from diacylglycerol and a fatty acyl-CoA.

Steps
1. NADH + Dihydroxyacetone phosphate + Hydrogen Ion => NAD + Glycerol 3-phosphate; enzyme: Glycerol-3-phosphate dehydrogenase [NAD(+)], cytoplasmic (GPD1)
2. Isoheneicosanoyl-CoA + Glycerol 3-phosphate => Coenzyme A + LPA(i-21:0/0:0); enzyme: Dihydroxyacetone phosphate acyltransferase (GNPAT)
3. Transport: LPA(i-21:0/0:0) [Mitochondrial Outer Membrane] => LPA(i-21:0/0:0) [Endoplasmic Reticulum Membrane]
4. LPA(i-21:0/0:0) + Isoheptadecanoyl-CoA => Coenzyme A + PA(i-21:0/i-17:0); enzyme: 1-acyl-sn-glycerol-3-phosphate acyltransferase alpha (AGPAT1)
5. Water + PA(i-21:0/i-17:0) => DG(i-21:0/i-17:0/0:0) + Phosphate; enzyme: Lipin 1 (LPIN1)
6. DG(i-21:0/i-17:0/0:0) + Isoheptadecanoyl-CoA => Coenzyme A + TG(i-21:0/i-17:0/i-17:0); enzyme: Diacylglycerol O-acyltransferase 1 (DGAT1)

Linked pathways
Glycolysis via Dihydroxyacetone phosphate

Proteins
Glycerol-3-phosphate dehydrogenase [NAD(+)], cytoplasmic (GPD1, Q5EA88); Dihydroxyacetone phosphate acyltransferase (GNPAT, A4IF87); Lipin 1 (LPIN1, E1BPE8); Diacylglycerol O-acyltransferase 1 (DGAT1, Q8MK44); 1-acyl-sn-glycerol-3-phosphate acyltransferase alpha (AGPAT1, Q95JH2)

Metabolites
Coenzyme A; DG(i-21:0/i-17:0/0:0); Dihydroxyacetone phosphate; Glycerol 3-phosphate; Hydrogen Ion; Isoheneicosanoyl-CoA; Isoheptadecanoyl-CoA; LPA(i-21:0/0:0); NAD; NADH; PA(i-21:0/i-17:0); Phosphate; TG(i-21:0/i-17:0/i-17:0); Water

Pathway: De Novo Triacylglycerol Biosynthesis TG(i-21:0/i-17:0/i-17:0) (SMP0111456, PW112499)